KBase model GCF_001262035.1: Vitamin B6 metabolism
Organism: Aggregatibacter aphrophilus
9 reactions and 5 genes.
The model file names no subsystems; reactions are grouped by the subsystem or pathway that their identifiers have in BiGG, VMH, KEGG or MetaCyc, so a group may be only a fragment of its pathway.

1. D-erythrose 4-phosphate:NAD+ oxidoreductase, EC 1.2.1.72
   H2O + NAD + D-Erythrose4-phosphate → NADH + 2 H+ + 4-Phosphoerythronate  (cytosol)
   Genes: ADJ80_RS10975

2. ATP:pyridoxal 5'-phosphotransferase, EC 2.7.1.35
   ATP + Pyridoxal ⇌ ADP + Pyridoxal phosphate + H+  (cytosol)
   Genes: ADJ80_RS06810

3. O-Phospho-4-hydroxy-L-threonine phospho-lyase (adding water), EC 4.2.3.1
   H2O + 4-(Phosphonooxy)-threonine → Phosphate + 4-Hydroxy-L-threonine  (cytosol)
   Genes: ADJ80_RS05200

4. ATP:pyridoxine 5'-phosphotransferase, EC 2.7.1.-, 2.7.1.35
   ATP + Pyridoxol ⇌ ADP + H+ + Pyridoxine phosphate  (cytosol)
   Genes: ADJ80_RS06810

5. Pyridoxine 5-phosphate:oxygen oxidoreductase (deaminating), EC 1.4.3.5
   O2 + Pyridoxine phosphate → Pyridoxal phosphate + H2O2  (cytosol)
   Genes: ADJ80_RS01100

6. ATP:pyridoxal 5'-phosphotransferase, EC 2.7.1.35
   ATP + PM ⇌ ADP + H+ + Pyridoxamine phosphate  (cytosol)
   Genes: ADJ80_RS06810

7. Pyridoxamine-5'-phosphate:oxygen oxidoreductase (deaminating), EC 1.4.3.5
   H2O + O2 + Pyridoxamine phosphate → NH3 + Pyridoxal phosphate + H2O2  (cytosol)
   Genes: ADJ80_RS01100

8. O-Phospho-4-hydroxy-L-threonine:2-oxoglutarate aminotransferase, EC 2.6.1.52
   2-Oxoglutarate + 4-(Phosphonooxy)-threonine ⇌ L-Glutamate + 2-Oxo-3-hydroxy-4-phosphobutanoate  (cytosol)
   Genes: ADJ80_RS10195

9. Pyridoxal 5-phosphate synthase
   L-Glutamine + Glyceraldehyde3-phosphate + D-Ribulose5-phosphate → 3 H2O + Phosphate + Pyridoxal phosphate + L-Glutamate + H+  (cytosol)

Genes: ADJ80_RS10975, ADJ80_RS01100, ADJ80_RS06810, ADJ80_RS05200, ADJ80_RS10195